AGORA2 Pseudomonas stutzeri SDM LAC: Nucleotide salvage pathway
Organism: Pseudomonas stutzeri SDM LAC
4 reactions and 4 genes.
Reactions are grouped by the subsystem they have in other AGORA2 strains.

1. Adenine Phosphoribosyltransferase (ADPT), EC 2.4.2.7, 2.4.2.8
   Adenine + 5-Phospho-alpha-D-ribose 1-diphosphate → AMP + Diphosphate  (cytoplasm)
   Genes: PSTU_RS0101600

2. Guanine Phosphoribosyltransferase (GUAPRT), EC 2.4.2.22, 2.4.2.7, 2.4.2.8
   Guanine + 5-Phospho-alpha-D-ribose 1-diphosphate → GMP + Diphosphate  (cytoplasm)
   Genes: PSTU_RS0114675

3. Hypoxanthine Phosphoribosyltransferase (Hypoxanthine) (HXPRT), EC 2.4.2.8
   Hypoxanthine + 5-Phospho-alpha-D-ribose 1-diphosphate → IMP + Diphosphate  (cytoplasm)
   Genes: PSTU_RS0114675

4. uracil phosphoribosyltransferase (UPPRT), EC 2.4.2.9
   5-Phospho-alpha-D-ribose 1-diphosphate + uracil → Diphosphate + UMP  (cytoplasm)
   Genes: PSTU_RS0104165 and (PSTU_RS0114680 or PSTU_RS0104165)

Genes: PSTU_RS0101600, PSTU_RS0114675, PSTU_RS0104165, PSTU_RS0114680